Lysine biosynthesis in Staphylococcus aureus (strain MSSA476)
Subsystem of Path2Models BMID000000141228, a genome-scale metabolic model of Staphylococcus aureus (strain MSSA476). It holds 14 reactions and 15 genes.
The model assigns no subsystems; reactions are grouped by the KEGG pathway of their KEGG reaction, so a group may be only a fragment of its pathway. Arrows are two-way because the pipeline did not curate directions.

1. ATP:L-aspartate 4-phosphotransferase, EC 2.7.2.4
   ATP + L-aspartate(1-) <-> 4-phosphonato-L-aspartic acid(2-) + ADP  (intracellular)
   Genes: SAS1267 or SAS1334
   KEGG R00480

2. L-Aspartate-4-semialdehyde:NADP+ oxidoreductase (phosphorylating), EC 1.2.1.11
   H(+) + 4-phosphonato-L-aspartic acid(2-) + NADPH <-> L-aspartate 4-semialdehyde + NADP(+) + phosphate  (intracellular)
   Genes: SAS1335
   KEGG R02291

3. L-Homoserine:NAD+ oxidoreductase, EC 1.1.1.3
   H(+) + NADH(2-) + L-aspartate 4-semialdehyde <-> L-homoserine zwitterion + NAD(+)  (intracellular)
   Genes: SAS1268
   KEGG R01773

4. L-homoserine:NADP+ oxidoreductase, EC 1.1.1.3
   H(+) + L-aspartate 4-semialdehyde + NADPH <-> L-homoserine zwitterion + NADP(+)  (intracellular)
   Genes: SAS1268
   KEGG R01775

5. 2,3,4,5-Tetrahydrodipicolinate:NADP+ oxidoreductase, EC 1.3.1.26
   H(+) + NADPH + (S)-2,3-dihydrodipicolinate <-> (S)-2,3,4,5-tetrahydrodipicolinate(2-) + NADP(+)  (intracellular)
   Genes: SAS1337
   KEGG R04199

6. LysW-gamma-L-alpha-aminoadipate 6-semialdehyde:NADP+ 6-oxidoreductase (phosphorylating), EC 1.2.1.-
   H(+) + LysW-gamma-L-alpha-aminoadipyl 6-phosphate + NADPH <-> 2 H(+) + LysW-gamma-L-alpha-aminoadipate 6-semialdehyde + NADP(+) + phosphate  (intracellular)
   Genes: SAS0993
   KEGG R09777

7. 2,3,4,5-Tetrahydrodipicolinate:NAD+ oxidoreductase, EC 1.3.1.26
   H(+) + NADH(2-) + (S)-2,3-dihydrodipicolinate <-> (S)-2,3,4,5-tetrahydrodipicolinate(2-) + NAD(+)  (intracellular)
   Genes: SAS1337
   KEGG R04198

8. Acetyl-CoA:L-2,3,4,5-tetrahydrodipicolinate N2-acetyltransferase, EC 2.3.1.89
   H2O + acetyl-CoA(4-) + (S)-2,3,4,5-tetrahydrodipicolinate(2-) <-> CoA + (S)-2-acetamido-6-oxopimelate(2-)  (intracellular)
   Genes: SAS1338
   KEGG R04364

9. R04467, EC 2.6.1.-
   (S)-2-acetamido-6-oxopimelate(2-) + L-glutamate <-> N-acetyl-LL-2,6-diaminopimelate(1-) + 2-oxoglutarate  (intracellular)
   Genes: SAS0985
   KEGG R04467

10. L-aspartate-4-semialdehyde hydro-lyase [adding pyruvate and cyclizing; (2S,4S)-4-hydroxy-2,3,4,5-tetrahydrodipicolinate-forming], EC 4.3.3.-, 4.3.3.7
   pyruvate + L-aspartate 4-semialdehyde <-> H(+) + H2O + (4S)-4-hydroxy-2,3,4,5-tetrahydro-(2S)-dipicolinate  (intracellular)
   Genes: SAS1336
   KEGG R10147

11. UDP-N-acetylmuramoyl-L-alanyl-D-glutamyl-meso-2,6-diaminoheptanedioate:D-alanyl-D-alanine ligase(ADP-forming), EC 6.3.2.10, 6.3.2.15
   H(+) + UDP-N-acetylmuramoyl-L-alanyl-D-glutamyl-6-carboxy-L-lysyl-D-alanyl-D-alanine + ADP + phosphate <-> UDP-N-acetylmuramoyl-L-alanyl-D-gamma-glutamyl-meso-2,6-diaminoheptanedioate(4-) + ATP + D-alanyl-D-alanine  (intracellular)
   Genes: SAS1986
   KEGG R04617

12. N-Succinyl-LL-2,6-diaminoheptanedioate amidohydrolase, EC 3.5.1.18
   succinate(2-) + (2S,6S)-2,6-diaminopimelic acid dizwitterion <-> N-(3-carboxylatopropionyl)-LL-2,6-diaminopimelate(2-) + H2O  (intracellular)
   Genes: SAS1677 or SAS1926
   KEGG R02734

13. meso-2,6-diaminoheptanedioate carboxy-lyase (L-lysine-forming), EC 4.1.1.20
   H(+) + meso-2,6-diaminopimelic acid dizwitterion <-> CO(2) + L-lysinium(1+)  (intracellular)
   Genes: SAS0097 or SAS1341
   KEGG R00451

14. 2-Hydroxybutane-1,2,4-tricarboxylate hydro-lyase, EC 4.2.1.114, 4.2.1.36, 4.2.1.79
   H2O + but-1-ene-1,2,4-tricarboxylate <-> (2R)-homocitrate  (intracellular)
   Genes: SAS1289
   KEGG R03444

Genes: SAS1267, SAS1334, SAS1335, SAS1268, SAS1986, SAS1336, SAS1337, SAS1338, SAS0985, SAS1677, SAS1926, SAS0097, SAS1341, SAS1289, SAS0993